Cardiolipin Biosynthesis CL(i-15:0/18:0/i-20:0/i-20:0) (PW242221)

Organism: Homo sapiens
Category: Metabolic

Summary:
Cardiolipin (CL) is an important component of the inner mitochondrial membrane where it constitutes about 20% of the total lipid composition. It is essential for the optimal function of numerous enzymes that are involved in mitochondrial energy metabolism (Wikipedia). Cardiolipin biosynthesis occurs mainly in the mitochondria, but there also exists an alternative synthesis route for CDP-diacylglycerol that takes place in the endoplasmic reticulum. This second route may supplement this pathway. All membrane-localized enzymes are coloured dark green in the image. First, dihydroxyacetone phosphate (or glycerone phosphate) from glycolysis is used by the cytosolic enzyme glycerol-3-phosphate dehydrogenase [NAD(+)] to synthesize sn-glycerol 3-phosphate. Second, the mitochondrial outer membrane enzyme glycerol-3-phosphate acyltransferase esterifies an acyl-group to the sn-1 position of sn-glycerol 3-phosphate to form 1-acyl-sn-glycerol 3-phosphate (lysophosphatidic acid or LPA). Third, the enzyme 1-acyl-sn-glycerol-3-phosphate acyltransferase converts LPA into phosphatidic acid (PA or 1,2-diacyl-sn-glycerol 3-phosphate) by esterifying an acyl-group to the sn-2 position of the glycerol backbone. PA is then transferred to the inner mitochondrial membrane to continue cardiolipin synthesis. Fourth, magnesium-dependent phosphatidate cytidylyltransferase catalyzes the conversion of PA into CDP-diacylglycerol. Fifth, CDP-diacylglycerol--glycerol-3-phosphate 3-phosphatidyltransferase synthesizes phosphatidylglycerophosphate (PGP). Sixth, phosphatidylglycerophosphatase and protein-tyrosine phosphatase dephosphorylates PGP to form phosphatidylglycerol (PG). Last, cardiolipin synthase catalyzes the synthesis of cardiolipin by transferring a phosphatidyl group from a second CDP-diacylglycerol to PG. It requires a divalent metal cation cofactor.

Reactions among these elements:
1. Dihydroxyacetone phosphate + NADH => Glycerol 3-phosphate + NAD; catalyst: Glycerol-3-phosphate dehydrogenase [NAD(+)], cytoplasmic (GPD1)
2. Isopentadecanoyl-CoA + Glycerol 3-phosphate => Coenzyme A + LysoPA(i-15:0/0:0); catalyst: Glycerol-3-phosphate acyltransferase

Proteins:
Glycerol-3-phosphate dehydrogenase [NAD(+)], cytoplasmic (GPD1, P21695); 1-Acyl-sn-glycerol-3-phosphate acyltransferase epsilon (AGPAT5, Q9NUQ2); Phosphatidate cytidylyltransferase 2 (CDS2, O95674); CDP-diacylglycerol--glycerol-3-phosphate 3-phosphatidyltransferase, mitochondrial (PGS1, Q32NB8); Phosphatidylglycerophosphatase and protein-tyrosine phosphatase 1 (PTPMT1, Q8WUK0); Cardiolipin synthase (CRLS1, Q9UJA2); Glycerol-3-phosphate acyltransferase

Genes in the diagram:
GPAM

Metabolites:
CDP-DG(i-20:0/i-20:0); Coenzyme A; Cytidine monophosphate; Cytidine triphosphate; Dihydroxyacetone phosphate; Glycerol 3-phosphate; Hydrogen Ion; Isopentadecanoyl-CoA; LysoPA(i-15:0/0:0); NAD; NADH; PA(i-15:0/18:0); PG(16:0/16:0); Phosphate; Pyrophosphate; Stearoyl-CoA; Water

References:
PMID 16678169, PMID 21173190, PMID 22409430, PMID 16460752